The Consensus Genome-Scale Metabolic Model of Yeast (kaistsystemsbiology/MEResource): Histidine metabolism
Organism: Saccharomyces cerevisiae S288C
14 reactions and 16 genes.
The model file names no subsystems; reactions are grouped by the subsystem or pathway that their identifiers have in BiGG, VMH, KEGG or MetaCyc, so a group may be only a fragment of its pathway.

1. allantoate amidinohydrolase (r_0189), EC 3.5.3.4
   allantoate + H2O <=> urea + ureidoglycolic acid  (cytoplasm)
   Genes: DAL2 [YIR029W]
   Evidence: PMID 4604238
   KEGG R02422; MetaNetX MNXR95767

2. phosphoribosylpyrophosphate synthetase (r_0916), EC 2.7.6.1
   ATP + ribose-5-phosphate => AMP + H+ + PRPP  (cytoplasm)
   Genes: (PRS1 [YKL181W] and PRS2 [YER099C]) or (PRS1 [YKL181W] and PRS3 [YHL011C]) or (PRS1 [YKL181W] and PRS4 [YBL068W]) or (PRS2 [YER099C] and PRS5 [YOL061W]) or (PRS4 [YBL068W] and PRS5 [YOL061W])
   Evidence: PMID 10212224
   MetaNetX MNXR103215

3. ATP phosphoribosyltransferase (r_0225), EC 2.4.2.17
   ATP + PRPP => 5-phosphoribosyl-ATP + diphosphate  (cytoplasm)
   Genes: HIS1 [YER055C]
   KEGG R01071; MetaNetX MNXR96132

4. phosphoribosyl-ATP pyrophosphatase (r_0910), EC 1.1.1.23, 3.5.4.19, 3.6.1.31
   5-phosphoribosyl-ATP + H2O => 1-(5-phosphoribosyl)-5'-AMP + diphosphate + H+  (cytoplasm)
   Genes: HIS4 [YCL030C]
   KEGG R04035; MetaNetX MNXR103155

5. phosphoribosyl-AMP cyclohydrolase (r_0909), EC 1.1.1.23, 3.5.4.19, 3.6.1.31
   1-(5-phosphoribosyl)-5'-AMP + H2O => 1-(5-phospho-D-ribosyl)-5-[(5-phospho-D-ribosylamino)methylideneamino]imidazole-4-carboxamide  (cytoplasm)
   Genes: HIS4 [YCL030C]
   Evidence: PMID 7049842
   KEGG R04037; MetaNetX MNXR103154

6. 1-(5-phosphoribosyl)-5-[(5-phosphoribosylamino)methylideneamino)imidazole-4-carboxamide isomerase (r_0007), EC 5.3.1.16
   1-(5-phospho-D-ribosyl)-5-[(5-phospho-D-ribosylamino)methylideneamino]imidazole-4-carboxamide => 5-[(5-phospho-1-deoxy-D-ribulos-1-ylamino)methylideneamino]-1-(5-phospho-D-ribosyl)imidazole-4-carboxamide  (cytoplasm)
   Genes: HIS6 [YIL020C]
   KEGG R04640; MetaNetX MNXR103169

7. Imidazole-glycerol-3-phosphate synthase (r_0563), EC 2.4.2.-, 4.1.3.-
   5-[(5-phospho-1-deoxy-D-ribulos-1-ylamino)methylideneamino]-1-(5-phospho-D-ribosyl)imidazole-4-carboxamide + L-glutamine => AICAR + D-erythro-1-(imidazol-4-yl)glycerol 3-phosphate + H+ + L-glutamate  (cytoplasm)
   Genes: HIS7 [YBR248C]
   KEGG R04558; MetaNetX MNXR100811

8. imidazoleglycerol-phosphate dehydratase (r_0564), EC 4.2.1.19
   D-erythro-1-(imidazol-4-yl)glycerol 3-phosphate => 3-(imidazol-4-yl)-2-oxopropyl dihydrogen phosphate + H2O  (cytoplasm)
   Genes: HIS3 [YOR202W]
   KEGG R03457; MetaNetX MNXR100813

9. histidinol-phosphate transaminase (r_0538), EC 2.6.1.9
   3-(imidazol-4-yl)-2-oxopropyl dihydrogen phosphate + L-glutamate => 2-oxoglutarate + L-histidinol phosphate  (cytoplasm)
   Genes: HIS5 [YIL116W]
   KEGG R03243; MetaNetX MNXR95852

10. histidinol-phosphatase (r_0537), EC 3.1.3.15
   H2O + L-histidinol phosphate => L-histidinol + phosphate  (cytoplasm)
   Genes: HIS2 [YFR025C]
   KEGG R03013; MetaNetX MNXR100642

11. histidinol dehydrogenase (r_0536), EC 1.1.1.23, 3.5.4.19, 3.6.1.31
   H2O + L-histidinol + 2 NAD => 3 H+ + L-histidine + 2 NADH  (cytoplasm)
   Genes: HIS4 [YCL030C]
   KEGG R01158; MetaNetX MNXR100587

12. hnRNP arginine N-methyltransferase (r_0541), EC 2.1.1.-
   L-histidine + S-adenosyl-L-methionine => H+ + N(pros)-methyl-L-histidine + S-adenosyl-L-homocysteine  (cytoplasm)
   Genes: HMT1 [YBR034C]
   Evidence: PMID 8647869
   KEGG R01159; MetaNetX MNXR141861

13. S-adenosyl-L-methionine:carnosine N-methyltransferase (r_4312), EC 2.1.1.22
   S-adenosyl-L-methionine + carnosine <=> H+ + S-adenosyl-L-homocysteine + anserine  (cytoplasm)
   Genes: YNL092W
   KEGG R02144; MetaNetX MNXR107333

14. Imidazole acetaldehyde:NAD+ oxidoreductase (r_4299), EC 1.2.1.3
   H2O + NAD + Imidazole-4-acetaldehyde <=> 2 H+ + NADH + Imidazole-4-acetate  (cytoplasm)
   Genes: HFD1 [YMR110C]
   KEGG R04065; MetaNetX MNXR95745

Genes: HIS6, DAL2, HIS1, HIS4, HIS2, HIS5, HMT1, HIS7, HIS3, PRS1, PRS2, PRS3, PRS4, PRS5, HFD1, YNL092W